bin27.mdl (vicru93/Community-scale-metabolic-modelling-in-AD): biotin biosynthesis I
Organism: an organism or community that the file does not name
3 reactions and 3 genes.
The model file names no subsystems; reactions are grouped by the subsystem or pathway that their identifiers have in BiGG, VMH, KEGG or MetaCyc, so a group may be only a fragment of its pathway.

reaction | equation | compartment | EC | gene rule | PMID
rxn47768_c0: 3-oxo-glutaryl-[acp] methyl ester synthase | Malonyl-acyl-carrierprotein- + Malonyl-acp-methyl-ester ⇌ CO2 + ACP + 3-Ketoglutaryl-ACP-methyl-ester | cytosol | - | bin27.fa_assembly.RAST.CDS.1583 and bin27.fa_assembly.RAST.CDS.1583_mRNA | -
rxn21857_c0: 3-oxo-glutaryl-[acp] methyl ester reductase | NADPH + H+ + 3-Ketoglutaryl-ACP-methyl-ester ⇌ NADP + 3-Hydroxyglutaryl-ACP-methyl-ester | cytosol | 1.1.1.100 | bin27.fa_assembly.RAST.CDS.1585 | -
rxn21861_c0: 3-oxo-pimeloyl-[acp] methyl ester reductase | NADPH + H+ + 3-Ketopimeloyl-ACP-methyl-esters ⇌ NADP + 3-hydroxypimeloyl-ACP-methyl-esters | cytosol | 1.1.1.100 | bin27.fa_assembly.RAST.CDS.1585 | -